525371.3 (emmamglass/ProbioticsAndWomensHealth): Primary bile acid biosynthesis
Organism: Pseudoroseomonas cervicalis ATCC 49957
5 reactions and 2 genes.
The model file names no subsystems; reactions are grouped by the subsystem or pathway that their identifiers have in BiGG, VMH, KEGG or MetaCyc, so a group may be only a fragment of its pathway.
Gene identifiers with a prefix, such as rbh:B4966_02105, appear to be sequence matches in KEGG and can belong to other species.

- (25R)-3alpha,7alpha-Dihydroxy-5beta-cholestanoyl-CoA <=> (25S)-3alpha,7alpha-Dihydroxy-5beta-cholestanoyl-CoA in the cytosol. 3alpha,7alpha-dihydroxy-5beta-cholestanoyl-CoA 25-epimerase (EC 5.1.99.4), encoded by rbh:B4966_02105.
- (25R)-3alpha,7alpha,12alpha-Trihydroxy-5beta-cholestan-26-oyl-CoA <=> (25S)-3alpha,7alpha,12alpha-Trihydroxy-5beta-cholestan-26-oyl-CoA in the cytosol. 3alpha,7alpha,12alpha-trihydroxy-5beta-cholestan-26-oyl-CoA25-epimerase (EC 5.1.99.4), encoded by rbh:B4966_02105.
- 3alpha,7alpha-Dihydroxy-5beta-cholest-24-enoyl-CoA + H2O <=> 3alpha,7alpha,24-Trihydroxy-5beta-cholestanoyl-CoA in the cytosol. 3Alpha,7Alpha,24-Trihydroxy-5Beta-Cholestanoyl-Coa Hydro-Lyase [3Alpha,7Alpha-Dihydroxy-5Beta-Cholest-24-Enoyl-Coa-Forming] (EC 4.2.1.107), encoded by pcay:FRD00_09620.
- (24R,25R)-3alpha,7alpha,12alpha,24-Tetrahydroxy-5beta-cholestan-26- oyl-CoA <=> 3alpha,7alpha,12alpha-Trihydroxy-5beta-cholest-24-enoyl-CoA + H2O in the cytosol. (24R,25R)-3alpha,7alpha,12alpha,24-tetrahydroxy-5beta-cholestanoyl-CoA hydro-lyase (EC 4.2.1.107), encoded by pcay:FRD00_09620.
- NAD + (24R,25R)-3alpha,7alpha,12alpha,24-Tetrahydroxy-5beta-cholestan-26- oyl-CoA <=> 3alpha,7alpha,12alpha-Trihydroxy-5beta-24-oxocholestanoyl-CoA + NADH + H+ in the cytosol. 3alpha,7alpha,12alpha,24-tetrahydroxy-5beta-cholestanoyl-CoA:NAD+ oxidoreductase (EC 1.1.1.35), encoded by pcay:FRD00_09620.